De Novo Triacylglycerol Biosynthesis TG(18:4(6Z,9Z,12Z,15Z)/20:4(8Z,11Z,14Z,17Z)/18:4(6Z,9Z,12Z,15Z)) (PW140531)

Organism: Mus musculus
Category: Metabolic
Propagated by homology from PW026758

Summary:
A triglyceride (TG, triacylglycerol, TAG, or triacylglyceride) is an ester derived from glycerol and three fatty acids. Triglycerides are the main constituents of body fat in humans and other animals, as well as vegetable fat. They are also present in the blood to enable the bidirectional transference of adipose fat and blood glucose from the liver, and are a major component of human skin oils. (Wikipedia) De novo biosynthesis of triglycerides is also known as the phosphatidic acid pathway, and it is mainly associated with the liver and adipose tissue. All membrane-localized enzymes are coloured dark green in the image. First, dihydroxyacetone phosphate (or glycerone phosphate) from glycolysis is used by the cytosolic enzyme glycerol-3-phosphate dehydrogenase [NAD(+)] to synthesize sn-glycerol 3-phosphate. Second, the mitochondrial outer membrane enzyme glycerol-3-phosphate acyltransferase esterifies an acyl-group to the sn-1 position of sn-glycerol 3-phosphate to form 1-acyl-sn-glycerol 3-phosphate (lysophosphatidic acid or LPA). The next three steps are localized to the endoplasmic reticulum membrane. The enzyme 1-acyl-sn-glycerol-3-phosphate acyltransferase converts LPA into phosphatidic acid (1,2-diacyl-sn-glycerol 3-phosphate) by esterifying an acyl-group to the sn-2 position of the glycerol backbone. Next, magnesium-dependent phosphatidate phosphatase catalyzes the conversion of phosphatidic acid into diacylglycerol. Last, the enzyme diacylglycerol O-acyltransferase synthesizes triacylglycerol from diacylglycerol and a fatty acyl-CoA.

Reactions among these elements:
1. Dihydroxyacetone phosphate + NADH => Glycerol 3-phosphate + NAD; catalyst: Glycerol-3-phosphate dehydrogenase [NAD(+)], cytoplasmic (Gpd1)
2. Stearidonoyl-CoA + Glycerol 3-phosphate => Coenzyme A + LysoPA(18:4(6Z,9Z,12Z,15Z)/0:0); catalyst: Glycerol-3-phosphate acyltransferase (Gpam)
3. LysoPA(18:4(6Z,9Z,12Z,15Z)/0:0) + Eicosatetraenoyl-CoA => Coenzyme A + PA(18:4(6Z,9Z,12Z,15Z)/20:4(8Z,11Z,14Z,17Z)); catalyst: 1-Acyl-sn-glycerol-3-phosphate acyltransferase (Agpat2)
4. PA(18:4(6Z,9Z,12Z,15Z)/20:4(8Z,11Z,14Z,17Z)) + Water => DG(18:4(6Z,9Z,12Z,15Z)/20:4(8Z,11Z,14Z,17Z)/0:0) + Phosphate; catalyst: Phosphatidate phosphatase (Lpin1)
5. DG(18:4(6Z,9Z,12Z,15Z)/20:4(8Z,11Z,14Z,17Z)/0:0) + Stearidonoyl-CoA => TG(18:4(6Z,9Z,12Z,15Z)/20:4(8Z,11Z,14Z,17Z)/18:4(6Z,9Z,12Z,15Z)) + Coenzyme A; catalyst: Diacylglycerol O-acyltransferase

Proteins:
Glycerol-3-phosphate dehydrogenase [NAD(+)], cytoplasmic (Gpd1, P13707); Glycerol-3-phosphate dehydrogenase [NAD(+)], cytoplasmic (Gpd1, Q5DTS5); Glycerol-3-phosphate acyltransferase; 1-acyl-sn-glycerol-3-phosphate acyltransferase

Genes in the diagram:
Gpam, Agpat1, Lpin1, Dgat1

Metabolites:
Coenzyme A; DG(18:4(6Z,9Z,12Z,15Z)/20:4(8Z,11Z,14Z,17Z)/0:0); Dihydroxyacetone phosphate; Eicosatetraenoyl-CoA; Glycerol 3-phosphate; Hydrogen Ion; LysoPA(18:4(6Z,9Z,12Z,15Z)/0:0); NAD; NADH; PA(18:4(6Z,9Z,12Z,15Z)/20:4(8Z,11Z,14Z,17Z)); Phosphate; Stearidonoyl-CoA; TG(18:4(6Z,9Z,12Z,15Z)/20:4(8Z,11Z,14Z,17Z)/18:4(6Z,9Z,12Z,15Z)); Water